One subsystem of Path2Models BMID000000142743, a genome-scale metabolic model of Clostridium botulinum (strain 230613 / Type F): 11 reactions and 11 genes.
The model assigns no subsystems; reactions are grouped by the KEGG pathway of their KEGG reaction, so a group may be only a fragment of its pathway. Arrows are two-way because the pipeline did not curate directions.

reaction | equation | compartment | EC | gene rule | PMID
Acetyl-CoA:acetyl-CoA C-acetyltransferase | CoA + acetoacetyl-CoA(4-) <=> 2 acetyl-CoA(4-) | intracellular | 2.3.1.16, 2.3.1.9 | CBF_3331 | -
L-Isoleucine:oxygen oxidoreductase (deaminating) | H2O + L-isoleucine zwitterion + dioxygen <=> NH4(+) + hydrogen peroxide + (S)-3-methyl-2-oxovalerate | intracellular | 1.4.3.2 | CBF_2798 | -
L-Isoleucine:2-oxoglutarate aminotransferase | 2-oxoglutarate + L-isoleucine zwitterion <=> (S)-3-methyl-2-oxovalerate + L-glutamate | intracellular | 2.6.1.42, 2.6.1.67 | CBF_2798 | -
R07603 | 2 H(+) + (S)-3-methyl-2-oxovalerate + Thiamine diphosphate <=> CO(2) + 2-Methyl-1-hydroxybutyl-TPP | intracellular | 1.2.4.4 | CBF_0736 or CBF_1693 | -
R07604 | H(+) + [Dihydrolipoyllysine-residue (2-methylpropanoyl)transferase] S-(2-methylbutanoyl)dihydrolipoyllysine + Thiamine diphosphate <=> 2-Methyl-1-hydroxybutyl-TPP + Enzyme N6-(lipoyl)lysine | intracellular | 1.2.4.4 | CBF_0736 or CBF_1693 | -
enzyme N6-(dihydrolipoyl)lysine:NAD+ oxidoreductase | H(+) + NADH(2-) + Enzyme N6-(lipoyl)lysine <=> dihydrolipoylprotein + NAD(+) | intracellular | 1.8.1.4 | CBF_0736 or CBF_1693 or CBF_3588 or CBF_3589 or CBF_3590 or CBF_3591 or CBF_1689 or CBF_1690 or CBF_1692 | -
(S)-2-methylbutanoyl-CoA:enzyme N6-(dihydrolipoyl)lysine S-(2-methylbutanoyl)transferase | dihydrolipoylprotein + 2-methylbutanoyl-CoA <=> CoA + [Dihydrolipoyllysine-residue (2-methylpropanoyl)transferase] S-(2-methylbutanoyl)dihydrolipoyllysine | intracellular | 2.3.1.168 | CBF_0736 or CBF_1693 | -
L-leucine:NAD+ oxidoreductase (deaminating) | H(+) + NADH(2-) + NH4(+) + 4-methyl-2-oxopentanoate <=> L-leucine zwitterion + H2O + NAD(+) | intracellular | 1.4.1.9 | CBF_2798 | -
L-Leucine:2-oxoglutarate aminotransferase | 4-methyl-2-oxopentanoate + L-glutamate <=> L-leucine zwitterion + 2-oxoglutarate | intracellular | 2.6.1.42, 2.6.1.6, 2.6.1.67 | CBF_2798 | -
L-Valine:2-oxoglutarate aminotransferase | 3-methyl-2-oxobutanoate + L-glutamate <=> L-valine zwitterion + 2-oxoglutarate | intracellular | 2.6.1.42, 2.6.1.6 | CBF_2798 | -
L-Valine:NAD+ oxidoreductase(deaminating) | H(+) + NADH(2-) + NH4(+) + 3-methyl-2-oxobutanoate <=> L-valine zwitterion + H2O + NAD(+) | intracellular | 1.4.1.23, 1.4.1.9 | CBF_2798 | -

Subsystem: Valine, leucine and isoleucine degradation